Transport in an organism or community that the file does not name (part 3 of 47)
Subsystem of consensus_com (YunliEricHsieh/IMIC), a genome-scale metabolic model of an organism or community that the file does not name. It holds 9948 reactions and 4651 genes.
The model file names no subsystems; reactions are grouped by the subsystem or pathway that their identifiers have in BiGG, VMH, KEGG or MetaCyc, so a group may be only a fragment of its pathway.

445. MNXR97838_c1_r
   MNXM1 [cytosol_1] + MNXM731834 [cytosol_1] => H+ [extracellular space] + D-Lactate [extracellular space]
   Genes: HLX43_08175

446. D lactate transport via proton symport
   H+ [extracellular space] + D-Lactate [extracellular space] => H+ [c 13] + D-Lactate [c 13]

447. MNXR97838_c1
   H+ [extracellular space] + D-Lactate [extracellular space] => MNXM1 [cytosol_1] + MNXM731834 [cytosol_1]
   Genes: HLX43_08175

448. MNXR97820_c1_r
   MNXM1 [cytosol_1] + MNXM492 [cytosol_1] => H+ [extracellular space] + Deoxyuridine [extracellular space]
   Genes: HLX43_09645

449. Deoxyuridine transport in via proton symport
   H+ [extracellular space] + Deoxyuridine [extracellular space] => H+ [c 13] + Deoxyuridine [c 13]
   Genes: HLV40_RS09575

450. MNXR97820_c1
   H+ [extracellular space] + Deoxyuridine [extracellular space] => MNXM1 [cytosol_1] + MNXM492 [cytosol_1]
   Genes: HLX43_09645

451. MNXR188317_c1_r
   MNXM1 [cytosol_1] + MNXM1104434 [cytosol_1] => H+ [extracellular space] + LACT-e0 [extracellular space]
   Genes: HLX43_14075

452. ATP phosphohydrolase (disaccharide-importing)
   ATP [c 13] + H2O [c 13] + LACT-e0 [extracellular space] => H+ [c 13] + LACT-c0 [c 13] + ADP [c 13] + Phosphate [c 13]
   Genes: HLV40_RS03765 or HLV40_RS03850 or HLV40_RS07980 or HLV40_RS07990

453. TRANS-RXN-82.cp
   LACT-c0 [c 13] + H+ [extracellular space] => H+ [c 13] + LACT-e0 [extracellular space]
   Genes: HLV40_RS11630

454. TRANS-RXN-24.cp
   H+ [extracellular space] + LACT-e0 [extracellular space] => H+ [c 13] + LACT-c0 [c 13]
   Genes: HLV40_RS03355

455. TRANS-RXN-24.cp
   H+ [c 13] + LACT-c0 [c 13] => H+ [extracellular space] + LACT-e0 [extracellular space]
   Genes: HLV40_RS03355

456. MNXR188314_c1
   LACT-e0 [extracellular space] + H2O [cytosol_1] + MNXM3 [cytosol_1] => MNXM1 [cytosol_1] + MNXM40333 [cytosol_1] + MNXM9 [cytosol_1] + MNXM1104434 [cytosol_1]
   Genes: HLX43_04355 or HLX43_05430

457. MNXR188320_c1
   H+ [extracellular space] + MNXM1104434 [cytosol_1] => LACT-e0 [extracellular space] + MNXM1 [cytosol_1]
   Genes: HLX43_05430

458. MNXR188317_c1
   H+ [extracellular space] + LACT-e0 [extracellular space] => MNXM1 [cytosol_1] + MNXM1104434 [cytosol_1]
   Genes: HLX43_14075

459. MNXR188932_c1_r
   MNXM1 [cytosol_1] + MNXM1106022 [cytosol_1] => H+ [extracellular space] + Trehalose [extracellular space]
   Genes: HLX43_02785

460. Trehalose  transport via ABC system
   ATP [c 13] + H2O [c 13] + Trehalose [extracellular space] => H+ [c 13] + Trehalose [c 13] + ADP [c 13] + Phosphate [c 13]
   Genes: HLV40_RS13675 or (HLV40_RS00355 and HLV40_RS13675)

461. TRANS-RXNAVI-26524.ce.brachyexp.TREHALOSE_TREHALOSE
   H+ [c 13] + Trehalose [c 13] => H+ [extracellular space] + Trehalose [extracellular space]
   Genes: HLV40_RS02505 or HLV40_RS08195

462. Trehalose transport via PEP:Pyr PTS
   Phosphoenolpyruvate [c 13] + Trehalose [extracellular space] => Pyruvate [c 13] + Alpha,alpha'-Trehalose 6-phosphate [c 13]
   Genes: HLV40_RS11390 or HLV40_RS11395

463. TRANS-RXNAVI-26524.ce.brachyexp.TREHALOSE_TREHALOSE
   H+ [extracellular space] + Trehalose [extracellular space] => H+ [c 13] + Trehalose [c 13]
   Genes: HLV40_RS02505 or HLV40_RS08195

464. MNXR188928_e1
   Trehalose [extracellular space] + H2O [cytosol_1] + MNXM3 [cytosol_1] => MNXM1 [cytosol_1] + MNXM40333 [cytosol_1] + MNXM9 [cytosol_1] + MNXM1106022 [cytosol_1]
   Genes: HLX43_09770 or (HLX43_07785 and HLX43_09775) or (HLX43_09770 and HLX43_09775 and HLX43_11735)

465. MNXR138863_c1_r
   MNXM1 [cytosol_1] + MNXM730135 [cytosol_1] => H+ [extracellular space] + Thiamin [extracellular space]
   Genes: HLX43_04355

466. Thiamine transport via ABC system (periplasm)
   ATP [c 13] + H2O [c 13] + Thiamin [extracellular space] => H+ [c 13] + ADP [c 13] + Thiamin [c 13] + Phosphate [c 13]
   Genes: HLV40_RS02150 or HLV40_RS13260

467. Thiamine transporter
   H+ [c 13] + Thiamin [c 13] => H+ [extracellular space] + Thiamin [extracellular space]
   Genes: HLV40_RS11750 or HLV40_RS15775

468. Thiamine transporter
   H+ [extracellular space] + Thiamin [extracellular space] => H+ [c 13] + Thiamin [c 13]
   Genes: HLV40_RS11750 or HLV40_RS15775

469. MNXR104827_e1
   Thiamin [extracellular space] + H2O [cytosol_1] + MNXM3 [cytosol_1] => MNXM1 [cytosol_1] + MNXM40333 [cytosol_1] + MNXM9 [cytosol_1] + MNXM730135 [cytosol_1]
   Genes: HLX43_06835 or HLX43_12780

470. MNXR188886_c1_r
   MNXM1 [cytosol_1] + MNXM1104180 [cytosol_1] => H+ [extracellular space] + Sucrose [extracellular space]
   Genes: HLX43_01085 or HLX43_13210 or HLX43_13395 or HLX43_15630

471. Sucrose transport via PEP:Pyr  (periplasm)
   Phosphoenolpyruvate [c 13] + Sucrose [extracellular space] => Pyruvate [c 13] + Sucrose 6-phosphate [c 13]
   Genes: HLV40_RS04885 or HLV40_RS06795 or (HLV40_RS04885 and HLV40_RS06795)

472. MNXR146497_e1
   Sucrose [extracellular space] + MNXM73 [cytosol_1] => MNXM23 [cytosol_1] + MNXM725918 [cytosol_1]
   Genes: HLX43_11335

473. MNXR188886_c1
   H+ [extracellular space] + Sucrose [extracellular space] => MNXM1 [cytosol_1] + MNXM1104180 [cytosol_1]
   Genes: HLX43_01085 or HLX43_13210 or HLX43_13395 or HLX43_15630

474. MNXR101490_c1_r
   MNXM1 [cytosol_1] + MNXM738804 [cytosol_1] => H+ [extracellular space] + L-Methionine [extracellular space]
   Genes: HLX43_00680 or HLX43_03135 or HLX43_05430

475. L-methionine transport via ABC system
   ATP [c 13] + H2O [c 13] + L-Methionine [extracellular space] => H+ [c 13] + ADP [c 13] + L-Methionine [c 13] + Phosphate [c 13]
   Genes: HLV40_RS15865

476. TRANS-RXNBWI-115637.ce.maizeexp.MET_c
   H+ [c 13] + L-Methionine [c 13] => H+ [extracellular space] + L-Methionine [extracellular space]

477. TRANS-RXNBWI-115637.ce.maizeexp.MET_c
   H+ [extracellular space] + L-Methionine [extracellular space] => H+ [c 13] + L-Methionine [c 13]

478. MNXR101489_e1
   L-Methionine [extracellular space] + H2O [cytosol_1] + MNXM3 [cytosol_1] => MNXM1 [cytosol_1] + MNXM40333 [cytosol_1] + MNXM9 [cytosol_1] + MNXM738804 [cytosol_1]
   Genes: HLX43_15635

479. MNXR178938_c1_r
   MNXM1 [cytosol_1] + MNXM1106000 [cytosol_1] => H+ [extracellular space] + Maltose [extracellular space]
   Genes: HLX43_13210 or HLX43_13395

480. Maltose transport via ABC system
   ATP [c 13] + H2O [c 13] + Maltose [extracellular space] => H+ [c 13] + Maltose [c 13] + ADP [c 13] + Phosphate [c 13]
   Genes: HLV40_RS13675 or (HLV40_RS00355 and HLV40_RS13675)

481. Maltose transport via PEP:Pyr PTS
   Phosphoenolpyruvate [c 13] + Maltose [extracellular space] => Maltose 6'-phosphate [c 13] + Pyruvate [c 13]
   Genes: HLV40_RS01060

482. Maltose transport in via proton symport
   H+ [extracellular space] + Maltose [extracellular space] => H+ [c 13] + Maltose [c 13]
   Genes: HLV40_RS13760

483. MNXR174892_e1
   Maltose [extracellular space] + H2O [cytosol_1] + MNXM3 [cytosol_1] => MNXM1 [cytosol_1] + MNXM40333 [cytosol_1] + MNXM9 [cytosol_1] + MNXM1106000 [cytosol_1]
   Genes: (HLX43_07785 and HLX43_09775 and HLX43_16135) or (HLX43_08045 and HLX43_09770 and HLX43_09775)

484. MNXR100260_c1_r
   MNXM1 [cytosol_1] + MNXM37 [cytosol_1] => H+ [extracellular space] + L-Glutamine [extracellular space]
   Genes: HLX43_05430

485. MNXR100261_c1
   Sodium [extracellular space] + L-Glutamine [extracellular space] => MNXM37 [cytosol_1] + MNXM27 [cytosol_1]
   Genes: HLX43_01070 or HLX43_01085 or HLX43_01155 or HLX43_07230 or HLX43_12315 or HLX43_13210 or HLX43_13395

486. MNXR145095_c1_r
   MNXM27 [cytosol_1] + MNXM222 [cytosol_1] => Glycolate [extracellular space] + Sodium [extracellular space]
   Genes: HLX43_01070 or HLX43_01085 or HLX43_01155 or HLX43_13395 or HLX43_15630

487. Glycolate transport via proton symport, reversible
   H+ [extracellular space] + Glycolate [extracellular space] => H+ [c 13] + Glycolate [c 13]
   Genes: HLV40_RS00075 or (HLV40_RS13860 and HLV40_RS13865 and HLV40_RS13870)

488. MNXR100334_e1
   H+ [extracellular space] + Glycolate [extracellular space] => MNXM1 [cytosol_1] + MNXM222 [cytosol_1]
   Genes: HLX43_08620 or HLX43_08625

489. MNXR153616_c1_r
   MNXM1 [cytosol_1] + MNXM729613 [cytosol_1] => H+ [extracellular space] + D-Fructose-e0 [extracellular space]
   Genes: HLX43_01085 or HLX43_13210

490. D-fructose transport via PEP:Pyr PTS
   Phosphoenolpyruvate [c 13] + D-Fructose-e0 [extracellular space] => D-Fructose 1-phosphate [c 13] + Pyruvate [c 13]
   Genes: HLV40_RS03120 or HLV40_RS03355 or HLV40_RS08845 or HLV40_RS12210 or HLV40_RS15865

491. Fructose transport via PEP:Pyr PTS (f6p generating) (periplasm)
   Phosphoenolpyruvate [c 13] + D-Fructose-e0 [extracellular space] => D-Fructose 6-phosphate [c 13] + Pyruvate [c 13]
   Genes: HLV40_RS02030

492. D-fructose transport in via proton symport
   H+ [extracellular space] + D-Fructose-e0 [extracellular space] => H+ [c 13] + D-Fructose-c0 [c 13]
   Genes: HLV40_RS02505

493. D-fructose transport in via proton symport
   H+ [c 13] + D-Fructose-c0 [c 13] => H+ [extracellular space] + D-Fructose-e0 [extracellular space]
   Genes: HLV40_RS02505

494. MNXR153611_c1
   D-Fructose-e0 [extracellular space] + MNXM73 [cytosol_1] => MNXM23 [cytosol_1] + MNXM1104787 [cytosol_1]
   Genes: HLX43_04355 or HLX43_05430 or HLX43_06860

495. MNXR135824_c1
   D-Fructose-e0 [extracellular space] + MNXM73 [cytosol_1] => MNXM23 [cytosol_1] + MNXM1107898 [cytosol_1]
   Genes: HLX43_06810

496. MNXR153616_c1
   H+ [extracellular space] + D-Fructose-e0 [extracellular space] => MNXM1 [cytosol_1] + MNXM729613 [cytosol_1]
   Genes: HLX43_01085 or HLX43_13210

497. MNXR190662_c1_r
   MNXM1 [cytosol_1] + MNXM1102072 [cytosol_1] => H+ [extracellular space] + S-Adenosyl-L-methionine [extracellular space]
   Genes: HLX43_00435 or HLX43_00890 or HLX43_03495 or HLX43_06905 or HLX43_07320

498. S-adenosylmethionine permease SAM3_c
   H+ [extracellular space] + S-Adenosyl-L-methionine [extracellular space] => H+ [c 13] + S-Adenosyl-L-methionine [c 13]

499. S-adenosylmethionine permease SAM3_c
   H+ [c 13] + S-Adenosyl-L-methionine [c 13] => H+ [extracellular space] + S-Adenosyl-L-methionine [extracellular space]

500. MNXR190662_c1
   H+ [extracellular space] + S-Adenosyl-L-methionine [extracellular space] => MNXM1 [cytosol_1] + MNXM1102072 [cytosol_1]
   Genes: HLX43_00435 or HLX43_00890 or HLX43_03495 or HLX43_06905 or HLX43_07320

501. MNXR137055_c1_r
   MNXM1 [cytosol_1] + MNXM737068 [cytosol_1] => H+ [extracellular space] + Xylitol-e0 [extracellular space]
   Genes: HLX43_01155

502. TRANS-RXNAVI-26524.ce.brachyexp.XYLITOL_XYLITOL
   H+ [extracellular space] + Xylitol-e0 [extracellular space] => H+ [c 13] + Xylitol-c0 [c 13]
   Genes: HLV40_RS00090

503. TRANS-RXNAVI-26524.ce.brachyexp.XYLITOL_XYLITOL
   H+ [c 13] + Xylitol-c0 [c 13] => H+ [extracellular space] + Xylitol-e0 [extracellular space]
   Genes: HLV40_RS00090

504. MNXR137055_c1
   H+ [extracellular space] + Xylitol-e0 [extracellular space] => MNXM1 [cytosol_1] + MNXM737068 [cytosol_1]
   Genes: HLX43_01155

505. MNXR104731_c1_r
   MNXM1 [cytosol_1] + MNXM282 [cytosol_1] => H+ [extracellular space] + Taurine [extracellular space]
   Genes: HLX43_06815

506. Taurine transport via ABC system
   ATP [c 13] + H2O [c 13] + Taurine [extracellular space] => H+ [c 13] + Taurine [c 13] + ADP [c 13] + Phosphate [c 13]
   Genes: none (spontaneous)

507. Taurine transport via proton symport
   H+ [c 13] + Taurine [c 13] => H+ [extracellular space] + Taurine [extracellular space]
   Genes: HLV40_RS08845

508. Taurine transport via proton symport
   H+ [extracellular space] + Taurine [extracellular space] => H+ [c 13] + Taurine [c 13]
   Genes: HLV40_RS08845

509. MNXR104732_e1
   Taurine [extracellular space] + H2O [cytosol_1] + MNXM3 [cytosol_1] => MNXM1 [cytosol_1] + MNXM40333 [cytosol_1] + MNXM9 [cytosol_1] + MNXM282 [cytosol_1]

510. MNXR137081_c1_r
   2 MNXM1 [cytosol_1] + MNXM1747 [cytosol_1] => 2 H+ [extracellular space] + Itaconate-e0 [extracellular space]
   Genes: HLX43_05430

511. Itaconate transport via proton symport
   2 H+ [extracellular space] + Itaconate-e0 [extracellular space] => 2 H+ [c 13] + Itaconate-c0 [c 13]
   Genes: HLV40_RS11550 or HLV40_RS11630

512. Itaconate transport via proton symport
   2 H+ [c 13] + Itaconate-c0 [c 13] => 2 H+ [extracellular space] + Itaconate-e0 [extracellular space]
   Genes: HLV40_RS11550 or HLV40_RS11630

513. MNXR137081_c1
   2 H+ [extracellular space] + Itaconate-e0 [extracellular space] => 2 MNXM1 [cytosol_1] + MNXM1747 [cytosol_1]
   Genes: HLX43_05430

514. MNXR137101_c1_r
   MNXM1 [cytosol_1] + MNXM1104590 [cytosol_1] => H+ [extracellular space] + D-Mannitol [extracellular space]
   Genes: HLX43_04355 or HLX43_05430

515. Mannitol transport via PEP:Pyr PTS
   Phosphoenolpyruvate [c 13] + D-Mannitol [extracellular space] => Pyruvate [c 13] + D-Mannitol 1-phosphate [c 13]
   Genes: HLV40_RS09585

516. D-Mannitol 1-phosphate transport (transport mechanism unknown - evidence from biolog data)
   D-Mannitol 1-phosphate [c 13] => D-Mannitol 1-phosphate [extracellular space]
   Genes: HLV40_RS01275

517. D-Mannitol 1-phosphate transport (transport mechanism unknown - evidence from biolog data)
   D-Mannitol 1-phosphate [extracellular space] => D-Mannitol 1-phosphate [c 13]
   Genes: HLV40_RS13675 or (HLV40_RS00355 and HLV40_RS13675)

518. MNXR156934_e7
   D-Mannitol 1-phosphate [extracellular space] => MNXM90126 [cytosol_7]

519. MNXR156934_e7_r
   MNXM90126 [cytosol_7] => D-Mannitol 1-phosphate [extracellular space]

520. MNXR156934_e8
   D-Mannitol 1-phosphate [extracellular space] => MNXM90126 [cytosol_8]

521. MNXR156934_e8_r
   MNXM90126 [cytosol_8] => D-Mannitol 1-phosphate [extracellular space]

522. MNXR156934_e12
   D-Mannitol 1-phosphate [extracellular space] => MNXM90126 [cytosol_12]

523. MNXR156934_e12_r
   MNXM90126 [cytosol_12] => D-Mannitol 1-phosphate [extracellular space]

524. TRANS-RXNAVI-26524.ce.brachyexp.MANNITOL_MANNITOL
   H+ [extracellular space] + D-Mannitol [extracellular space] => H+ [c 13] + D-Mannitol-c0 [c 13]
   Genes: HLV40_RS09705

525. TRANS-RXNAVI-26524.ce.brachyexp.MANNITOL_MANNITOL
   H+ [c 13] + D-Mannitol-c0 [c 13] => H+ [extracellular space] + D-Mannitol [extracellular space]
   Genes: HLV40_RS00235 or HLV40_RS03530 or HLV40_RS04580 or HLV40_RS04620 or HLV40_RS11035 or HLV40_RS11535

526. TRANS-RXNAVI-26732.ce.brachyexp.MANNITOL_MANNITOL
   ATP [c 13] + H2O [c 13] + D-Mannitol [extracellular space] => H+ [c 13] + D-Mannitol-c0 [c 13] + ADP [c 13] + Phosphate [c 13]
   Genes: HLV40_RS10485

527. MNXR145659_e1
   D-Mannitol [extracellular space] + MNXM73 [cytosol_1] => MNXM23 [cytosol_1] + MNXM90126 [cytosol_1]
   Genes: HLX43_03925

528. MNXR137101_c1
   H+ [extracellular space] + D-Mannitol [extracellular space] => MNXM1 [cytosol_1] + MNXM1104590 [cytosol_1]
   Genes: HLX43_04355 or HLX43_05430

529. MNXR137110_c1_r
   MNXM1 [cytosol_1] + MNXM726888 [cytosol_1] => H+ [extracellular space] + Cellobiose [extracellular space]
   Genes: HLX43_00890 or HLX43_03495

530. CELBt2
   H+ [extracellular space] + Cellobiose [extracellular space] => H+ [c 13] + Cellobiose [c 13]

531. MNXR96586_e1
   Cellobiose [extracellular space] + MNXM73 [cytosol_1] => MNXM23 [cytosol_1] + MNXM1107797 [cytosol_1]
   Genes: HLX43_14845 or (HLX43_14280 and HLX43_14845)

532. MNXR137110_c1
   H+ [extracellular space] + Cellobiose [extracellular space] => MNXM1 [cytosol_1] + MNXM726888 [cytosol_1]
   Genes: HLX43_08225

533. MNXR137640_c1_r
   MNXM1 [cytosol_1] + MNXM736618 [cytosol_1] => H+ [extracellular space] + chromate-e0 [extracellular space]
   Genes: HLX43_08785 or HLX43_15960

534. chromate transp or t in/out via proton symp or t
   H+ [extracellular space] + chromate-e0 [extracellular space] => H+ [c 13] + chromate-c0 [c 13]
   Genes: HLV40_RS14940

535. chromate transport out via proton antiport
   chromate-c0 [c 13] + H+ [extracellular space] => H+ [c 13] + chromate-e0 [extracellular space]
   Genes: HLV40_RS09455

536. MNXR137640_c1
   H+ [extracellular space] + chromate-e0 [extracellular space] => MNXM1 [cytosol_1] + MNXM736618 [cytosol_1]
   Genes: HLX43_08785 or HLX43_15960

537. rxn90101_c1_r
   MNXM1 [cytosol_1] + MNXM83070 [cytosol_1] => H+ [extracellular space] + MNXM83070 [extracellular space]
   Genes: HLX43_04195

538. rxn90101_c1
   H+ [extracellular space] + MNXM83070 [extracellular space] => MNXM1 [cytosol_1] + MNXM83070 [cytosol_1]
   Genes: HLX43_04195

539. rxn90102_c1_r
   MNXM1 [cytosol_1] + MNXM13761 [cytosol_1] => H+ [extracellular space] + MNXM13761 [extracellular space]
   Genes: HLX43_11055

540. rxn90102_c1
   H+ [extracellular space] + MNXM13761 [extracellular space] => MNXM1 [cytosol_1] + MNXM13761 [cytosol_1]
   Genes: HLX43_11055

541. MNXR95090_c1_r
   MNXM1 [cytosol_1] + MNXM729972 [cytosol_1] => H+ [extracellular space] + 5-Methylthio-D-ribose-e0 [extracellular space]

542. 5-Methylthio-D-ribose transport in/out via proton symport
   H+ [extracellular space] + 5-Methylthio-D-ribose-e0 [extracellular space] => H+ [c 13] + 5-Methylthio-D-ribose [c 13]

543. 5-Methylthio-D-ribose transport in/out via proton symport
   H+ [c 13] + 5-Methylthio-D-ribose [c 13] => H+ [extracellular space] + 5-Methylthio-D-ribose-e0 [extracellular space]

544. MNXR95090_c1
   H+ [extracellular space] + 5-Methylthio-D-ribose-e0 [extracellular space] => MNXM1 [cytosol_1] + MNXM729972 [cytosol_1]

545. MNXR153252_c1_r
   CO-e0 [extracellular space] + MNXM1 [cytosol_1] => H+ [extracellular space] + MNXM726638 [cytosol_1]

546. MNXR153252_c1
   H+ [extracellular space] + MNXM726638 [cytosol_1] => CO-e0 [extracellular space] + MNXM1 [cytosol_1]

547. MNXR97003_c1_r
   MNXM1 [cytosol_1] + MNXM40333 [cytosol_1] + MNXM9 [cytosol_1] + MNXM927 [cytosol_1] => H2O [cytosol_1] + MNXM3 [cytosol_1] + MNXM927 [extracellular space]
   Genes: HLX43_15565

548. MNXR191809_e1
   L-alanine-D-glutamate-meso-2,6-diaminoheptanedioate [extracellular space] + H2O [cytosol_1] + MNXM3 [cytosol_1] => MNXM1 [cytosol_1] + MNXM40333 [cytosol_1] + MNXM1107671 [cytosol_1] + MNXM9 [cytosol_1]
   Genes: HLX43_03310

549. MNXR99612_c1_r
   MNXM1 [cytosol_1] + MNXM617 [cytosol_1] => H+ [extracellular space] + Folate [extracellular space]

550. Facilitated diffusion
   Folate [extracellular space] => Folate [c 13]
   Genes: HLV40_RS05610 or HLV40_RS12890

551. folate transport via proton simport_c
   H+ [c 13] + Folate [c 13] => H+ [extracellular space] + Folate [extracellular space]

552. folate transport via proton simport_c
   H+ [extracellular space] + Folate [extracellular space] => H+ [c 13] + Folate [c 13]

553. MNXR146809_e1
   Folate [extracellular space] => MNXM617 [cytosol_1]
   Genes: HLX43_14910

554. rxn90019_c1
   Folate [extracellular space] + H2O [cytosol_1] + MNXM3 [cytosol_1] => MNXM1 [cytosol_1] + MNXM40333 [cytosol_1] + MNXM9 [cytosol_1] + MNXM617 [cytosol_1]
   Genes: HLX43_03155 and HLX43_14155 and HLX43_14495

555. MNXR190762_c1_r
   MNXM1 [cytosol_1] + MNXM40333 [cytosol_1] + MNXM9 [cytosol_1] + MNXM1104756 [cytosol_1] => Cbl [extracellular space] + H2O [cytosol_1] + MNXM3 [cytosol_1]

556. ABC-5-RXN.cp_c
   ATP [c 13] + H2O [c 13] + Cbl [extracellular space] => H+ [c 13] + Cbl [c 13] + ADP [c 13] + Phosphate [c 13]
   Genes: HLV40_RS11605

557. MNXR190762_c1
   Cbl [extracellular space] + H2O [cytosol_1] + MNXM3 [cytosol_1] => MNXM1 [cytosol_1] + MNXM40333 [cytosol_1] + MNXM9 [cytosol_1] + MNXM1104756 [cytosol_1]

558. MNXR153059_c1
   4 H+ [extracellular space] + MNXM40333 [cytosol_1] + MNXM9 [cytosol_1] => 3 MNXM1 [cytosol_1] + H2O [cytosol_1] + MNXM3 [cytosol_1]
   Genes: HLX43_05105

559. MNXR137724_e1
   4-Aminobutanoate [extracellular space] + H2O [cytosol_1] + MNXM3 [cytosol_1] => MNXM1 [cytosol_1] + MNXM40333 [cytosol_1] + MNXM9 [cytosol_1] + MNXM192 [cytosol_1]

560. MNXR95050_e1
   L-alanine-D-glutamate-meso-2,6-diaminoheptanedioate-D-alanine [extracellular space] + H2O [cytosol_1] + MNXM3 [cytosol_1] => MNXM1 [cytosol_1] + MNXM40333 [cytosol_1] + MNXM9 [cytosol_1] + MNXM59271 [cytosol_1]
   Genes: HLX43_00860

561. MNXR154072_e1
   H2O [cytosol_1] + MNXM3 [cytosol_1] + MNXM722719 [extracellular space] => MNXM1 [cytosol_1] + MNXM40333 [cytosol_1] + MNXM9 [cytosol_1] + MNXM722719 [cytosol_1]
   Genes: HLX43_07300

562. MNXR95424_e1
   R Acetoin [extracellular space] + H2O [cytosol_1] + MNXM3 [cytosol_1] => MNXM1 [cytosol_1] + MNXM40333 [cytosol_1] + MNXM9 [cytosol_1] + MNXM664 [cytosol_1]
   Genes: HLX43_00765 and HLX43_02290 and HLX43_07385

563. MNXR95425_e1
   H2O [cytosol_1] + MNXM3 [cytosol_1] + MNXM664 [cytosol_1] => R Acetoin [extracellular space] + MNXM1 [cytosol_1] + MNXM40333 [cytosol_1] + MNXM9 [cytosol_1]
   Genes: HLX43_14915

564. Acetoin transport via ABC system
   ATP [c 13] + H2O [c 13] + R Acetoin [extracellular space] => H+ [c 13] + ADP [c 13] + R Acetoin [c 13] + Phosphate [c 13]
   Genes: HLV40_RS03890 and HLV40_RS04915

565. Acetoin efflux  via ABC system
   ATP [c 13] + R Acetoin [c 13] + H2O [c 13] => H+ [c 13] + ADP [c 13] + Phosphate [c 13] + R Acetoin [extracellular space]
   Genes: HLV40_RS02080

566. MNXR95424_e10
   R Acetoin [extracellular space] + H2O [cytosol_10] + MNXM3 [cytosol_10] => MNXM1 [cytosol_10] + MNXM40333 [cytosol_10] + MNXM9 [cytosol_10] + MNXM664 [cytosol_10]
   Genes: HLX51_03245 or (HLX51_02410 and HLX51_09370 and HLX51_10200)

567. MNXR100494_c10
   MNXM1 [cytosol_10] + MNXM124865 [cytosol_10] => H+ [extracellular space] + Hydrogen sulfide [extracellular space]

568. MNXR100494_e10_r
   Hydrogen sulfide [extracellular space] => MNXM124865 [cytosol_10]
   Genes: none (spontaneous)

569. MNXR100494_e10
   MNXM124865 [cytosol_10] => Hydrogen sulfide [extracellular space]
   Genes: none (spontaneous)

570. MNXR100494_c10_r
   H+ [extracellular space] + Hydrogen sulfide [extracellular space] => MNXM1 [cytosol_10] + MNXM124865 [cytosol_10]

571. MNXR99476_c10
   3 MNXM1 [cytosol_10] + MNXM39 [cytosol_10] + MNXM232 [cytosol_10] => 2 H+ [extracellular space] + MNXM13 [cytosol_10] + MNXM191 [cytosol_10]
   Genes: HLX51_08180

572. MNXR100300_c10
   MNXM1 [cytosol_10] + MNXM741173 [cytosol_10] => H+ [extracellular space] + L-Glutamate [extracellular space]

573. L-glutamate transport via ABC system
   ATP [c 13] + H2O [c 13] + L-Glutamate [extracellular space] => H+ [c 13] + ADP [c 13] + L-Glutamate [c 13] + Phosphate [c 13]
   Genes: HLV40_RS16160 or (HLV40_RS06185 and HLV40_RS06180)

574. L-glutamate transport via proton symport, reversible (periplasm)
   H+ [extracellular space] + L-Glutamate [extracellular space] => H+ [c 13] + L-Glutamate [c 13]
   Genes: HLV40_RS06185 and HLV40_RS06180

575. Na+/glutamate symport (periplasm)
   Sodium [extracellular space] + L-Glutamate [extracellular space] => Sodium [c 13] + L-Glutamate [c 13]
   Genes: HLV40_RS04580 or HLV40_RS05375

576. MNXR100299_e1
   L-Glutamate [extracellular space] + H2O [cytosol_1] + MNXM3 [cytosol_1] => MNXM1 [cytosol_1] + MNXM40333 [cytosol_1] + MNXM741173 [cytosol_1] + MNXM9 [cytosol_1]
   Genes: HLX43_00555 or HLX43_13650

577. MNXR100300_e1
   H+ [extracellular space] + L-Glutamate [extracellular space] => MNXM1 [cytosol_1] + MNXM741173 [cytosol_1]
   Genes: HLX43_00555 or HLX43_01185

578. MNXR100285_e1
   Sodium [extracellular space] + L-Glutamate [extracellular space] => MNXM741173 [cytosol_1] + MNXM27 [cytosol_1]

579. MNXR100351_c1_r
   MNXM29 [cytosol_1] + MNXM27 [cytosol_1] => Sodium [extracellular space] + Glycine [extracellular space]
   Genes: HLX43_04355 or HLX43_05430 or HLX43_07490

580. Glycine transport via ABC system
   ATP [c 13] + H2O [c 13] + Glycine [extracellular space] => H+ [c 13] + Glycine [c 13] + ADP [c 13] + Phosphate [c 13]
   Genes: HLV40_RS15775

581. Glycine reversible transport via proton symport
   H+ [extracellular space] + Glycine [extracellular space] => H+ [c 13] + Glycine [c 13]
   Genes: HLV40_RS15775

582. Glycine transport via sodium symport
   Sodium [extracellular space] + Glycine [extracellular space] => Sodium [c 13] + Glycine [c 13]
   Genes: HLV40_RS06460 or HLV40_RS16040

583. MNXR100367_e1
   Glycine [extracellular space] + H2O [cytosol_1] + MNXM3 [cytosol_1] => MNXM1 [cytosol_1] + MNXM40333 [cytosol_1] + MNXM9 [cytosol_1] + MNXM29 [cytosol_1]
   Genes: HLX43_01070 or HLX43_10445 or HLX43_14875

584. MNXR100368_e1
   H+ [extracellular space] + Glycine [extracellular space] => MNXM1 [cytosol_1] + MNXM29 [cytosol_1]
   Genes: HLX43_10415

585. MNXR100351_c1
   Sodium [extracellular space] + Glycine [extracellular space] => MNXM29 [cytosol_1] + MNXM27 [cytosol_1]
   Genes: HLX43_00425

586. MNXR188261_c1_r
   MNXM27 [cytosol_1] + MNXM1105941 [cytosol_1] => Myo-Inositol [extracellular space] + Sodium [extracellular space]
   Genes: HLX43_05430

587. Myo-Inositol transport (transport mechanism unknown - evidence from biolog data)
   Myo-Inositol [extracellular space] => Myo-Inositol [c 13]
   Genes: HLV40_RS11500

588. Myo-Inositol transport (transport mechanism unknown - evidence from biolog data)
   Myo-Inositol [c 13] => Myo-Inositol [extracellular space]
   Genes: HLV40_RS12465

589. Na+/myo-inositol symporter (periplasm)
   Myo-Inositol [extracellular space] + Sodium [extracellular space] => Myo-Inositol [c 13] + Sodium [c 13]
   Genes: HLV40_RS13020

590. Myo-inositol transporter 1
   H+ [c 13] + Myo-Inositol [c 13] => H+ [extracellular space] + Myo-Inositol [extracellular space]
   Genes: HLV40_RS03355 or HLV40_RS13760

591. Inositol transport in via ABC transport
   ATP [c 13] + H2O [c 13] + Myo-Inositol [extracellular space] => H+ [c 13] + Myo-Inositol [c 13] + ADP [c 13] + Phosphate [c 13]
   Genes: HLV40_RS12465

592. Myo-inositol transporter 1
   H+ [extracellular space] + Myo-Inositol [extracellular space] => H+ [c 13] + Myo-Inositol [c 13]
   Genes: HLV40_RS01050 or HLV40_RS01055 or HLV40_RS06015 or HLV40_RS06030 or HLV40_RS10230 or HLV40_RS11065 or HLV40_RS15520

593. MNXR188269_e1
   Myo-Inositol [extracellular space] => MNXM1105941 [cytosol_1]
   Genes: HLX43_10960

594. MNXR188269_e1_r
   MNXM1105941 [cytosol_1] => Myo-Inositol [extracellular space]
   Genes: HLX43_05495

595. MNXR100846_e1
   Myo-Inositol [extracellular space] + H2O [cytosol_1] + MNXM3 [cytosol_1] => MNXM1 [cytosol_1] + MNXM40333 [cytosol_1] + MNXM9 [cytosol_1] + MNXM1105941 [cytosol_1]
   Genes: HLX43_04355 or HLX43_07490

596. MNXR188263_e1
   H+ [extracellular space] + Myo-Inositol [extracellular space] => MNXM1 [cytosol_1] + MNXM1105941 [cytosol_1]
   Genes: HLX43_05495

597. MNXR188261_c1
   Myo-Inositol [extracellular space] + Sodium [extracellular space] => MNXM27 [cytosol_1] + MNXM1105941 [cytosol_1]
   Genes: HLX43_10310

598. MNXR104346_c1_r
   MNXM737787 [cytosol_1] + MNXM27 [cytosol_1] => Sodium [extracellular space] + L-Serine [extracellular space]
   Genes: HLX43_01085 or HLX43_15630

599. L-serine transport via ABC system
   ATP [c 13] + H2O [c 13] + L-Serine [extracellular space] => H+ [c 13] + ADP [c 13] + L-Serine [c 13] + Phosphate [c 13]
   Genes: HLV40_RS12210

600. TRANS-RXNBWI-115637.ce.maizeexp.SER_c
   H+ [c 13] + L-Serine [c 13] => H+ [extracellular space] + L-Serine [extracellular space]

601. L-serine via sodium symport (periplasm)
   Sodium [extracellular space] + L-Serine [extracellular space] => Sodium [c 13] + L-Serine [c 13]
   Genes: HLV40_RS02680

602. TRANS-RXNBWI-115637.ce.maizeexp.SER_c
   H+ [extracellular space] + L-Serine [extracellular space] => H+ [c 13] + L-Serine [c 13]

603. MNXR104351_e1
   L-Serine [extracellular space] + H2O [cytosol_1] + MNXM3 [cytosol_1] => MNXM1 [cytosol_1] + MNXM40333 [cytosol_1] + MNXM9 [cytosol_1] + MNXM737787 [cytosol_1]
   Genes: HLX43_10445 or HLX43_15630

604. MNXR104354_e1
   MNXM737787 [cytosol_1] => L-Serine [extracellular space]
   Genes: HLX43_00930

605. MNXR104352_e1
   H+ [extracellular space] + L-Serine [extracellular space] => MNXM1 [cytosol_1] + MNXM737787 [cytosol_1]
   Genes: HLX43_09265

606. MNXR104346_c1
   Sodium [extracellular space] + L-Serine [extracellular space] => MNXM737787 [cytosol_1] + MNXM27 [cytosol_1]
   Genes: HLX43_00555 or HLX43_06815

607. MNXR101907_c1_r
   Potassium [extracellular space] + MNXM27 [cytosol_1] => Sodium [extracellular space] + MNXM95 [cytosol_1]
   Genes: HLX43_10595 or HLX43_14095

608. MNXR100951_c1_r
   H+ [extracellular space] + MNXM95 [cytosol_1] => Potassium [extracellular space] + MNXM1 [cytosol_1]
   Genes: HLX43_04355 or HLX43_05430

609. Cadmium (Cd+2) transport out via proton antiport (periplasm)
   Cadmium [c 13] + H+ [extracellular space] + Potassium [extracellular space] => H+ [c 13] + Potassium [c 13] + Cadmium [extracellular space]
   Genes: HLV40_RS08105

610. Cadmium (+2) transport in via permease (no H+)
   Cadmium [extracellular space] => Cadmium [c 13]
   Genes: HLV40_RS03655

611. Cadmium (Cd+2) transport out via proton antiport (periplasm)
   Cadmium [c 13] + H+ [extracellular space] => H+ [c 13] + Cadmium [extracellular space]
   Genes: HLV40_RS02855 or HLV40_RS04370 or HLV40_RS05590

612. cadmium transport in via ABC system
   ATP [c 13] + H2O [c 13] + Cadmium [extracellular space] => H+ [c 13] + ADP [c 13] + Cadmium [c 13] + Phosphate [c 13]
   Genes: HLV40_RS09455

613. Cadmium-translocating P-type ATPase
   ATP [c 13] + Cadmium [c 13] + H2O [c 13] => H+ [c 13] + ADP [c 13] + Phosphate [c 13] + Cadmium [extracellular space]

614. MNXR96499_e1
   Cadmium [extracellular space] => MNXM733186 [cytosol_1]
   Genes: HLX43_03450 or HLX43_08890 or HLX43_09705 or HLX43_10615 or HLX43_11235 or HLX43_11240

615. MNXR96495_e1
   H2O [cytosol_1] + MNXM3 [cytosol_1] + MNXM733186 [cytosol_1] => Cadmium [extracellular space] + MNXM1 [cytosol_1] + MNXM40333 [cytosol_1] + MNXM9 [cytosol_1]
   Genes: HLX43_06260 or HLX43_09280

616. MNXR96496_c1
   Cadmium [extracellular space] + H2O [cytosol_1] + MNXM3 [cytosol_1] => MNXM1 [cytosol_1] + MNXM40333 [cytosol_1] + MNXM9 [cytosol_1] + MNXM733186 [cytosol_1]

617. MNXR96497_e1
   H+ [extracellular space] + MNXM733186 [cytosol_1] => Cadmium [extracellular space] + MNXM1 [cytosol_1]
   Genes: HLX43_03190 or HLX43_06260 or HLX43_09280 or (HLX43_02785 and HLX43_03190) or (HLX43_02785 and HLX43_09280)

618. MNXR96499_e10
   Cadmium [extracellular space] => MNXM733186 [cytosol_10]

619. MNXR96495_e10
   H2O [cytosol_10] + MNXM3 [cytosol_10] + MNXM733186 [cytosol_10] => Cadmium [extracellular space] + MNXM1 [cytosol_10] + MNXM40333 [cytosol_10] + MNXM9 [cytosol_10]
   Genes: HLX51_12740

620. MNXR95102_e10_r
   MNXM1 [cytosol_10] + MNXM734080 [cytosol_10] => H+ [extracellular space] + MNXM734080 [extracellular space]

621. MNXR95102_e10
   H+ [extracellular space] + MNXM734080 [extracellular space] => MNXM1 [cytosol_10] + MNXM734080 [cytosol_10]

622. MNXR96939_e10_r
   MNXM1 [cytosol_10] + MNXM730037 [cytosol_10] => H+ [extracellular space] + Crotonobetaine [extracellular space]
   Genes: HLX51_02355

623. MNXR96939_e1
   H+ [extracellular space] + Crotonobetaine [extracellular space] => MNXM1 [cytosol_1] + MNXM730037 [cytosol_1]
   Genes: HLX43_12845

624. MNXR96938_e10
   Crotonobetaine [extracellular space] + H2O [cytosol_10] + MNXM3 [cytosol_10] => MNXM1 [cytosol_10] + MNXM40333 [cytosol_10] + MNXM9 [cytosol_10] + MNXM730037 [cytosol_10]
   Genes: HLX51_12735

625. MNXR190866_c10_r
   MNXM1 [cytosol_10] + MNXM1104207 [cytosol_10] => H+ [extracellular space] + Cytidine [extracellular space]
   Genes: HLX51_13735

626. MNXR190866_c1
   H+ [extracellular space] + Cytidine [extracellular space] => MNXM1 [cytosol_1] + MNXM1104207 [cytosol_1]
   Genes: HLX43_08175

627. MNXR190866_c10
   H+ [extracellular space] + Cytidine [extracellular space] => MNXM1 [cytosol_10] + MNXM1104207 [cytosol_10]
   Genes: HLX51_13735

628. MNXR190868_c10_r
   MNXM27 [cytosol_10] + MNXM1104207 [cytosol_10] => Cytidine [extracellular space] + Sodium [extracellular space]
   Genes: HLX51_13735

629. MNXR190868_c10
   Cytidine [extracellular space] + Sodium [extracellular space] => MNXM27 [cytosol_10] + MNXM1104207 [cytosol_10]
   Genes: HLX51_13735

630. MNXR101802_e10
   H2O [cytosol_10] + MNXM3 [cytosol_10] + MNXM27 [cytosol_10] => Sodium [extracellular space] + MNXM1 [cytosol_10] + MNXM40333 [cytosol_10] + MNXM9 [cytosol_10]
   Genes: HLX51_08830

631. MNXR188992_c10_r
   MNXM1 [cytosol_10] + MNXM1103104 [cytosol_10] => H+ [extracellular space] + Uridine [extracellular space]
   Genes: HLX51_13395

632. MNXR188992_c10
   H+ [extracellular space] + Uridine [extracellular space] => MNXM1 [cytosol_10] + MNXM1103104 [cytosol_10]
   Genes: HLX51_13395

633. MNXR188994_c10_r
   MNXM27 [cytosol_10] + MNXM1103104 [cytosol_10] => Uridine [extracellular space] + Sodium [extracellular space]
   Genes: HLX51_13395

634. MNXR188994_c10
   Uridine [extracellular space] + Sodium [extracellular space] => MNXM27 [cytosol_10] + MNXM1103104 [cytosol_10]
   Genes: HLX51_13395

635. MNXR101803_e10
   H+ [extracellular space] + MNXM27 [cytosol_10] => Sodium [extracellular space] + MNXM1 [cytosol_10]
   Genes: HLX51_06180 or HLX51_06185 or HLX51_06200 or HLX51_08535 or HLX51_09515 or HLX51_12540 or HLX51_12555 or HLX51_14810

636. MNXR96746_c10_r
   3 MNXM1 [cytosol_10] + MNXM1107753 [cytosol_10] => 3 H+ [extracellular space] + Citrate [extracellular space]
   Genes: HLX51_04190 or HLX51_08390

637. Citrate transport via sodium symport
   Citrate [extracellular space] + Sodium [extracellular space] => Citrate [c 13] + Sodium [c 13]
   Genes: HLV40_RS06425 and HLV40_RS06430 and HLV40_RS06435

638. Transport of citrate, extracellular
   3 H+ [c 13] + Citrate [c 13] => 3 H+ [extracellular space] + Citrate [extracellular space]
   Genes: HLV40_RS11750 or HLV40_RS15775

639. Citrate transport periplasm
   Citrate [extracellular space] => Citrate [c 13]

640. transport of citrate [extraorganism-cytosol](secondary symport)
   H+ [c 13] + Citrate [c 13] => H+ [extracellular space] + Citrate [extracellular space]
   Genes: HLV40_RS11630

641. Transport of citrate, extracellular
   3 H+ [extracellular space] + Citrate [extracellular space] => 3 H+ [c 13] + Citrate [c 13]
   Genes: HLV40_RS11750 or HLV40_RS15775

642. transport of citrate [extraorganism-cytosol](secondary symport)
   H+ [extracellular space] + Citrate [extracellular space] => H+ [c 13] + Citrate [c 13]
   Genes: HLV40_RS10355 and HLV40_RS10400

643. MNXR96744_e1
   H+ [extracellular space] + Citrate [extracellular space] + Calcium [extracellular space] => MNXM1 [cytosol_1] + MNXM1107753 [cytosol_1] + MNXM128 [cytosol_1]

644. MNXR96747_e1
   H+ [extracellular space] + MNXM1107753 [cytosol_1] => Citrate [extracellular space] + MNXM1 [cytosol_1]
   Genes: HLX43_07360

645. MNXR96752_e1
   Citrate [extracellular space] + MNXM25 [cytosol_1] => Succinate [extracellular space] + MNXM1107753 [cytosol_1]
   Genes: HLX43_05105

646. Na+/succinate symporter
   Succinate [extracellular space] + Sodium [extracellular space] => Succinate [c 13] + Sodium [c 13]
   Genes: HLV40_RS02805 or HLV40_RS05455 or HLV40_RS04940

647. Tartrate/succinate antiporter
   Succinate [c 13] + L-tartrate [extracellular space] => L-tartrate [c 13] + Succinate [extracellular space]
   Genes: HLV40_RS05010 or (HLV40_RS05005 and HLV40_RS05010)

648. Succinate transport via diffusion in (periplasm)
   Succinate [extracellular space] => Succinate [c 13]
   Genes: HLV40_RS10490

649. succinate transport out via proton antiport (periplasm)
   Succinate [c 13] + H+ [extracellular space] => H+ [c 13] + Succinate [extracellular space]
   Genes: HLV40_RS15605

650. Transport of succinate, extracellular
   2 H+ [extracellular space] + Succinate [extracellular space] => 2 H+ [c 13] + Succinate [c 13]
   Genes: HLV40_RS11630

651. Succinate transport via diffusion in (periplasm)
   Succinate [c 13] => Succinate [extracellular space]
   Genes: HLV40_RS11165 and HLV40_RS11160

652. Succinate transport via ABC system
   ATP [c 13] + H2O [c 13] + Succinate [extracellular space] => H+ [c 13] + Succinate [c 13] + ADP [c 13] + Phosphate [c 13]
   Genes: HLV40_RS13310

653. Transport of succinate, extracellular
   2 H+ [c 13] + Succinate [c 13] => 2 H+ [extracellular space] + Succinate [extracellular space]
   Genes: HLV40_RS11630

654. Tartrate/succinate antiporter
   L-tartrate [c 13] + Succinate [extracellular space] => Succinate [c 13] + L-tartrate [extracellular space]
   Genes: none (spontaneous)

655. succinate dehydrogenase (menaquinol 7:0 proton)
   Succinate [c 13] + Menaquinone 7-e0 [extracellular space] => Fumarate [c 13] + mql7-e0 [extracellular space]
   Genes: HLV40_RS02275 or HLV40_RS08755 or HLV40_RS08760 and HLV40_RS02740 and HLV40_RS02265 or HLV40_RS14805 and HLV40_RS08750 and HLV40_RS08780 and HLV40_RS08790 and HLV40_RS08800

656. FUMt3
   Fumarate [c 13] + H+ [extracellular space] => H+ [c 13] + Fumarate [extracellular space]
   Genes: HLV40_RS10360 or HLV40_RS10735

657. Fumarate transport via diffusion in (periplasm)
   Fumarate [extracellular space] => Fumarate [c 13]
   Genes: HLV40_RS08000

658. succinate dehydrogenase (menaquinol 7:0 proton)
   Fumarate [c 13] + mql7-e0 [extracellular space] => Succinate [c 13] + Menaquinone 7-e0 [extracellular space]
   Genes: HLV40_RS10490 or HLV40_RS11140 or HLV40_RS11135

659. MNXR137659_c1_r
   Menaquinone 7-e0 [extracellular space] + MNXM25 [cytosol_1] => mql7-e0 [extracellular space] + MNXM737340 [cytosol_1]
   Genes: HLX43_05495

660. MNXR99714_c1
   H+ [extracellular space] + MNXM737340 [cytosol_1] => Fumarate [extracellular space] + MNXM1 [cytosol_1]

661. Na+/fumarate symporter
   Sodium [extracellular space] + Fumarate [extracellular space] => Sodium [c 13] + Fumarate [c 13]
   Genes: HLV40_RS00350